Pathway: Glutathione metabolism - Clostridium botulinum Ba4
KEGG pathway cbi00480
Organism: Clostridium botulinum Ba4 (Prokaryotes > Bacteria > Clostridia > Clostridium)
Projected from a reference pathway through KEGG orthologs, so not all of it need apply to this organism.
Class: Metabolism > Metabolism of other amino acids

Reactions
  Cys-Gly => Glycine + L-Cysteine. Cys-Gly + H2O <=> L-Cysteine + Glycine (R00899, EC 3.4.13.-). Catalysed by dipeptidase D: pepD_2 (CLJ_B2443), pepD_3 (CLJ_B3122), pepD_1 (CLJ_B1502).
  R-S-Cysteinylglycine => S-Substituted L-cysteine + Glycine. R-S-Cysteinylglycine + H2O <=> S-Substituted L-cysteine + Glycine (R04951, EC 3.4.13.-). Catalysed by dipeptidase D: pepD_2, pepD_3, pepD_1.
